40520.94 (emmamglass/ProbioticsAndWomensHealth), a genome-scale metabolic model of Blautia obeum: subsystems with one or two reactions
The model file names no subsystems; reactions are grouped by the subsystem or pathway that their identifiers have in BiGG, VMH, KEGG or MetaCyc, so a group may be only a fragment of its pathway.
Gene identifiers with a prefix, such as rob:CK5_24870, appear to be sequence matches in KEGG and can belong to other species.

Taurine and hypotaurine metabolism
- Acetate + ATP <-> Acetylphosphate + ADP in the cytosol. Acetate Kinase (Ec:2.7.2.1) (EC 2.7.2.15), encoded by rob:CK5_24870.
- Phosphate + Acetyl-CoA <-> CoA + Acetylphosphate in the cytosol. Acetyl-Coa:Phosphate Acetyltransferase (EC 2.3.1.8), encoded by rob:CK5_24860 or rtg:NCTC13098_06494 or blab:EYS05_10235.

Butirosin and neomycin biosynthesis
- FMNH2 + NAD <-> FMN + NADH + H+ in the cytosol. FMNH2:NAD+ oxidoreductase (EC 1.5.1.-, 1.5.1.29, 1.5.1.39), encoded by lmn:LM5578_2314 or dho:Dia5BBH33_16730 or mpi:Mpet_2012.
- NADPH + FMN + H+ <-> NADP + FMNH2 in the cytosol. FMN reductase (EC 1.5.1.-, 1.5.1.29, 1.5.1.38), encoded by lmn:LM5578_2314 or pdh:B9T62_34035 or dho:Dia5BBH33_16730 or mpi:Mpet_2012 or mlq:ASQ50_09350.

Phenylpropanoid biosynthesis
- beta-D-Glucosyl-2-coumarinate + H2O <-> 2-Coumarinate + beta-D-Glucose in the cytosol. Beta-D-Glucosyl-2-Coumarinate Glucohydrolase (EC 3.2.1.21), encoded by rob:CK5_11310 or rob:CK5_19840 or now:GBF35_11770 or rob:CK5_07370 or rob:CK5_16390 or rob:CK5_19830.
- 5-Hydroxyferuloyl-CoA + S-Adenosyl-L-methionine <-> Sinapoyl-CoA + S-Adenosyl-homocysteine + H+ in the cytosol. S-Adenosyl-L-Methionine:Caffeoyl-Coa 3-O-Methyltransferase (EC 2.1.1.104), encoded by bce:BC4378.

Aminoacyl-tRNA biosynthesis
- Glu-tRNA(Gln) + H2O + ATP + L-Glutamine <-> Gln-tRNA(Gln) + ADP + Phosphate + L-Glutamate + H+ in the cytosol. Glu-Trna(Gln):L-Glutamine Amido-Ligase(Adp-Forming) (EC 6.3.5.7), encoded by rob:CK5_31370 or rob:CK5_31390 or rob:CK5_31380.
- Asn-tRNA(Asn) + ADP + Phosphate + L-Glutamate + 2 H+ <-> Asp-tRNA(Asn) + H2O + ATP + L-Glutamine in the cytosol. Asp-tRNA(Asn):L-glutamine amido-ligase (ADP-forming) (EC 6.3.5.6), encoded by rob:CK5_31370 or rob:CK5_31390 or rob:CK5_31380.

Naphthalene degradation
- (2-Naphthyl)methanol + NAD <-> 2-Naphthaldehyde + NADH + H+ in the cytosol. Alcohol:Nad+ Oxidoreductase (EC 1.1.1.1), encoded by blab:EYS05_02125 or rob:CK5_15330 or rto:RTO_14110.
- 1-Naphthalenemethanol + NAD <-> 1-Naphthaldehyde + NADH + H+ in the cytosol. 1-Hydroxymethylnaphthalene:Nad+ Oxidoreductase (EC 1.1.1.1), encoded by blab:EYS05_02125 or rob:CK5_15330 or rto:RTO_14110.

Biosynthesis of unsaturated fatty acids
- 3-Oxostearoyl-CoA + NADPH + H+ <-> 3-Hydroxystearoyl-CoA + NADP in the cytosol. rxn07573 (EC 1.1.1.-), encoded by rum:CK1_08630 or rob:CK5_07410 or csci:HDCHBGLK_00608.

molybdenum cofactor biosynthesis
- Molybdopterin + ATP <-> 5'-O-{[({[(5aR,8R,9aR)-2-amino-4-oxo-6-sulfanyl-7-sulfido-3,5,5a,8,9a,10-hexahydro-4H-pyrano[3,2-g]pteridin-8-yl]methoxy}phosphinato)oxy]phosphinato}adenosine + PPi in the cytosol. ATP:molybdopterin adenylyltransferase (EC 2.7.7.75), encoded by rpne:NCTC8284_03738 or rum:CK1_26050 or cpy:Cphy_1481.
- Molybdate + H+ + 5'-O-{[({[(5aR,8R,9aR)-2-amino-4-oxo-6-sulfanyl-7-sulfido-3,5,5a,8,9a,10-hexahydro-4H-pyrano[3,2-g]pteridin-8-yl]methoxy}phosphinato)oxy]phosphinato}adenosine <-> Mo-molybdopterin + H2O + AMP in the cytosol. Adenylyl-Molybdopterin:Molybdate Molybdate Transferase (Amp-Forming) (EC 2.10.1.1), encoded by iva:Isova_2221 or aai:AARI_04680 or stha:NCTC11429_03977.

Phosphonate and phosphinate metabolism
- Demethylphosphinothricin + Acetyl-CoA <-> N-Adpt + CoA + H+ in the cytosol. acetyl-CoA:demethylphosphinothricin N-acetyltransferase (EC 2.3.1.-, 2.3.1.183), encoded by gho:AL542_16205.

lactose degradation II
- 3-Ketolactose + H2O <-> 3-Keto-beta-D-galactose + beta-D-Glucose in the cytosol. 3-Ketolactose Hydrolase (EC 3.2.1.23), encoded by lrs:PX52LOC_03356 or rob:CK5_11300 or alus:STSP2_02529 or rob:CK5_36690.

Biosynthesis of ansamycins
- ribose-5-phosphate + Aminofructose 6-phosphate <-> Iminoerythrose 4-phosphate + Sedoheptulose7-phosphate in the cytosol. 1-deoxy-1-imino-D-erythrose 4-phosphate synthase (EC 2.2.1.1), encoded by rob:CK5_02630 or rob:CK5_02620.

N-Glycan biosynthesis
- GDP-mannose + Dolichyl phosphate + H+ <-> Dolichyl phosphate D-mannose + GDP in the cytosol. GDPmannose:dolichyl-phosphate O-beta-D-mannosyltransferase (EC 2.4.1.83), encoded by rpa:RPA4057 or mag:amb1082 or acel:acsn021_30390 or kbs:EPA93_22615.

trehalose degradation I (low osmolarity)
- H2O + Trehalose 6-phosphate <-> beta-D-Glucose + beta-D-Glucose 6-phosphate in the cytosol. R06113 (EC 3.2.1.122, 3.2.1.93), encoded by elp:P12B_c3817.

Chlorocyclohexane and chlorobenzene degradation
- Chloroacetic acid + H2O <-> Cl- + Glycolate + H+ in the cytosol. Chloroacetic acid halidohydrolase (EC 3.8.1.2, 3.8.1.3), encoded by hhd:HBHAL_1980 or rob:CK5_15090.

Sesquiterpenoid and triterpenoid biosynthesis
- Supraene + H2O -> 22-Hopanol in the cytosol. squalene mutase (cyclizing) (EC 4.2.1.129), encoded by age:AA314_06818.
- Supraene -> Diploptene in the cytosol. squalene mutase (cyclizing) (EC 5.4.99.17), encoded by age:AA314_06818.

glycerol degradation V
- Glycerone + Phosphoenolpyruvate -> Pyruvate + Glycerone-phosphate in the cytosol. Phosphoenolpyruvate:glycerone phosphotransferase (EC 2.7.1.121), encoded by aori:SD37_07780 or ahe:Arch_1122 or arca:HC352_05765.

superpathway of seleno-compound metabolism
- O-Acetyl-L-serine + Selenide <-> Selenocysteine + Acetate in the cytosol. O3-Acetyl-L-serine acetate-lyase (adding hydrogen sulfide) (EC 2.5.1.47), encoded by pfla:Pflav_073950 or rob:CK5_24170.

Limonene and pinene degradation
- Perillaldehyde + H2O + NAD <-> Perillic acid + NADH + 2 H+ in the cytosol. Aldehyde:NAD+ oxidoreductase (EC 1.2.1.3), encoded by rum:CK1_37570.
- (4S,7R)-4-Isopropenyl-7-methyl-2-oxo-oxepanone + H2O -> (3S)-6-Hydroxy-3-isopropenyl-heptanoate + H+ in the cytosol. 4-isopropenyl-7-methyloxepan-2-one lactonohydrolase (EC 3.1.1.83), encoded by lmoi:VV02_08280 or lmoi:VV02_16325.

Ascorbate and aldarate metabolism
- Glucurone + 2 H2O + NAD <-> D-Glucarate + NADH + 3 H+ in the cytosol. D-Glucuronolactone:NAD+ oxidoreductase (EC 1.2.1.3), encoded by rum:CK1_37570.
- L-Galactose + NAD <-> L-Galactono-1,4-lactone + NADH + H+ in the cytosol. L-Galactose:Nad+ 1-Oxidoreductase (EC 1.1.1.122, 1.1.1.316), encoded by pbk:Back11_08380.

Ether lipid metabolism
- Plasmenylethanolamine + H2O <-> 1-Alkenyl-2-acylglycerol + H+ + Phosphoethanolamine in the cytosol. Plasmenylethanolamine ethanolamine phosphohydrolase (EC 3.1.4.3), encoded by bhan:CGC63_01080.

citrate lyase activation
- ATP + Dephospho-CoA <-> 2'-(5''-triphosphoribosyl)-3'-dephospho-CoA + Adenine in the cytosol. Atp:3'-Dephospho-Coa 5-Triphosphoribosyltransferase (EC 2.4.2.52, 2.7.8.25), encoded by auh:AWM75_07060.

S-methyl-5'-thioadenosine degradation III
- 5-Methylthioadenosine + H2O + H+ <-> 5'-Deoxy-5'-methylthioinosine + NH3 in the cytosol. S-Methyl-5'-Thioadenosine Amidohydrolase (EC 3.5.4.31), encoded by barc:AOA65_0527.

Xylene degradation
- 2-Hydroxy-5-methyl-cis,cis-muconic semialdehyde + H2O -> 2-Hydroxy-cis-hex-2,4-dienoate + Formate + H+ in the cytosol. 2-Hydroxy-5-methyl-cis,cis-muconic-semialdehyde formylhydrolase (EC 3.7.1.9), encoded by pnp:IJ22_48610.
- NAD + CoA + Propanal <-> NADH + H+ + Propionyl-CoA in the cytosol. Propanal:Nad+ Oxidoreductase (Coa-Acylating) (EC 1.2.1.-, 1.2.1.87), encoded by rob:CK5_18240.

Lipoic acid metabolism
- Apoprotein + Octanoyl-ACP <-> Protein N6-(octanoyl)lysine + H+ + ACP in the cytosol. octanoyl-[acp]:protein N6-octanoyltransferase (EC 2.3.1.181), encoded by bdo:EL88_08185.

Biosynthesis of type II polyketide products
- Plicamycin -> 4'-keto-mithramycin + 2 H+ in the cytosol. R09354, encoded by ag:CAK50787.

Carbon fixation pathways in prokaryotes
- Corrinoid + H+ + 5-Methyltetrahydrofolate <-> Methylcorrinoid + Tetrahydrofolate in the cytosol. 5-Methyltetrahydrofolate:Corrinoid Co-Methyltransferase (EC 2.1.1.-, 2.1.1.258, 2.3.1.169), encoded by rob:CK5_28650.

Steroid hormone biosynthesis
- Estrone 3-sulfate + H2O -> Estrone + Sulfate + H+ in the cytosol. Estrone 3-sulfate sulfohydrolase (EC 3.1.6.1, 3.1.6.2), encoded by vir:X953_15095.

superpathway of phospholipid biosynthesis I (bacteria)
- Glycerol-3-phosphate + strcoa <-> 1-octadecanoyl-sn-glycerol 3-phosphate + CoA in the cytosol. Rxnqt-4383.M (EC 2.3.1.15), no gene assigned.

iron reduction and absorption
- 2 Fe2+ [extracellular] <-> 2 Fe2+ [cytosol]. RXN-9458.ce, no gene assigned.

L-lysine biosynthesis I
- Pyruvate + L-Aspartate4-semialdehyde -> Dihydrodipicolinate + 2 H2O + H+ in the cytosol. L-Aspartate-4-Semialdehyde Hydro-Lyase (Adding Pyruvate And Cyclizing) (EC 4.2.1.52), no gene assigned.

L-methionine biosynthesis IV (archaea)
- 3 H+ + H2S + L-Aspartate4-semialdehyde + 2 Reduced-ferredoxins <-> H2O + Homocysteine + 2 Oxidized-ferredoxins in the cytosol. rxn41427_c (EC 2.8.1.m), no gene assigned.

nitrogen fixation I (ferredoxin)
- 16 H2O + 16 ATP + N2 + 8 Reduced-ferredoxins <-> 16 ADP + 16 Phosphate + 2 NH3 + 6 H+ + H2 + 8 Oxidized-ferredoxins in the cytosol. NITROGENASE-RXN (EC 1.18.6.1), no gene assigned.

urea degradation II
- H2O + 2 H+ + Urea -> CO2 + 2 NH3 in the cytosol. Urea Amidohydrolase (EC 3.5.1.5), no gene assigned.